One subsystem of PlantCoreMetabolism v1.3.0 (ljs1002/Cannell-et-al-Marchantia-carbon-conversion-efficiency), a genome-scale metabolic model of an organism or community that the file does not name: 4 reactions.

1. 2.7.7.13-RXN:Mannose-1-phosphate guanylyltransferase
   0.65 GTP + MANNOSE-1P + 0.35 aGTP + H+ -> GDP-MANNOSE + 0.35 aPPI + 0.65 PPi  (cytoplasm)

2. PGLUCISOM-RXN:Glucose-6-phosphate isomerase, EC 5.3.1.9
   GLC-6-P <-> FRUCTOSE-6P  (cytoplasm)

3. MANNPISOM-RXN:Mannose-6-phosphate isomerase, EC 5.3.1.8
   FRUCTOSE-6P <-> MANNOSE-6P  (cytoplasm)

4. PGLUCISOM-RXN:Glucose-6-phosphate isomerase, EC 5.3.1.9
   GLC-6-P <-> FRUCTOSE-6P  (plastid)

Subsystem: GDP-mannose biosynthesis II